One subsystem of BC (cumbof/muODE), a genome-scale metabolic model of an organism or community that the file does not name: 8 reactions and 13 genes.

1. chitobiose N-acetylglucosaminohydrolase, EC 3.2.1.52
   H2O + Chitobiose → 2 N-Acetyl-D-glucosamine  (cytosol)
   Genes: CP022412_2_1181 or CP022412_2_145 or CP022412_2_1625 or CP022412_2_1674 or CP022412_2_215 or CP022412_2_2203 or CP022412_2_2204 or CP022412_2_3214 or CP022412_2_3238 or CP022412_2_3247 or CP022412_2_3416 or CP022412_2_3419 or CP022412_2_3491

2. beta-D-Galactosyl-1,4-beta-D-glucosylceramide N-acetylhexosaminohydrolase, EC 3.2.1.52
   H2O + GA2 → LacCer + N-Acetyl-D-chondrosamine  (cytosol)
   Genes: CP022412_2_1181 or CP022412_2_145 or CP022412_2_1625 or CP022412_2_1674 or CP022412_2_215 or CP022412_2_2203 or CP022412_2_2204 or CP022412_2_3214 or CP022412_2_3238 or CP022412_2_3247 or CP022412_2_3416 or CP022412_2_3419 or CP022412_2_3491

3. Trihexosylceramide N-acetylhexosaminohydrolase, EC 3.2.1.52
   H2O + Globoside → N-Acetyl-D-chondrosamine + Trihexosylceramide  (cytosol)
   Genes: CP022412_2_1181 or CP022412_2_145 or CP022412_2_1625 or CP022412_2_1674 or CP022412_2_215 or CP022412_2_2203 or CP022412_2_2204 or CP022412_2_3214 or CP022412_2_3238 or CP022412_2_3247 or CP022412_2_3416 or CP022412_2_3419 or CP022412_2_3491

4. N-Acetyl-D-galactosaminyl-(N-acetylneuraminyl)-D-galactosyl-D- glucosylceramide N-acetylhexosaminohydrolase, EC 3.2.1.52
   H2O + GM2 → N-Acetyl-D-chondrosamine + GM3  (cytosol)
   Genes: CP022412_2_1181 or CP022412_2_145 or CP022412_2_1625 or CP022412_2_1674 or CP022412_2_215 or CP022412_2_2203 or CP022412_2_2204 or CP022412_2_3214 or CP022412_2_3238 or CP022412_2_3247 or CP022412_2_3416 or CP022412_2_3419 or CP022412_2_3491

5. chitobiose N-acetylglucosaminohydrolase, EC 3.2.1.52
   H2O + Chitobiose → 2 N-Acetyl-beta-D-glucosamine  (cytosol)
   Genes: CP022412_2_1181 or CP022412_2_145 or CP022412_2_1625 or CP022412_2_1674 or CP022412_2_215 or CP022412_2_2203 or CP022412_2_2204 or CP022412_2_3214 or CP022412_2_3238 or CP022412_2_3247 or CP022412_2_3416 or CP022412_2_3419 or CP022412_2_3491

6. beta-D-Galactosyl-1,4-beta-D-glucosylceramide N-acetylhexosaminohydrolase, EC 3.2.1.52
   H2O + GA2 → LacCer + N-Acetyl-beta-D-galactosamine  (cytosol)
   Genes: CP022412_2_1181 or CP022412_2_145 or CP022412_2_1625 or CP022412_2_1674 or CP022412_2_215 or CP022412_2_2203 or CP022412_2_2204 or CP022412_2_3214 or CP022412_2_3238 or CP022412_2_3247 or CP022412_2_3416 or CP022412_2_3419 or CP022412_2_3491

7. Trihexosylceramide N-acetylhexosaminohydrolase, EC 3.2.1.52
   H2O + Globoside → Trihexosylceramide + N-Acetyl-beta-D-galactosamine  (cytosol)
   Genes: CP022412_2_1181 or CP022412_2_145 or CP022412_2_1625 or CP022412_2_1674 or CP022412_2_215 or CP022412_2_2203 or CP022412_2_2204 or CP022412_2_3214 or CP022412_2_3238 or CP022412_2_3247 or CP022412_2_3416 or CP022412_2_3419 or CP022412_2_3491

8. N-Acetyl-D-galactosaminyl-(N-acetylneuraminyl)-D-galactosyl-D- glucosylceramide N-acetylhexosaminohydrolase, EC 3.2.1.52
   H2O + GM2 → GM3 + N-Acetyl-beta-D-galactosamine  (cytosol)
   Genes: CP022412_2_1181 or CP022412_2_145 or CP022412_2_1625 or CP022412_2_1674 or CP022412_2_215 or CP022412_2_2203 or CP022412_2_2204 or CP022412_2_3214 or CP022412_2_3238 or CP022412_2_3247 or CP022412_2_3416 or CP022412_2_3419 or CP022412_2_3491

Subsystem: chitin degradation II (Vibrio)